bin12.mdl (vicru93/Community-scale-metabolic-modelling-in-AD): Porphyrin and chlorophyll metabolism
Organism: an organism or community that the file does not name
22 reactions and 20 genes.
The model file names no subsystems; reactions are grouped by the subsystem or pathway that their identifiers have in BiGG, VMH, KEGG or MetaCyc, so a group may be only a fragment of its pathway.

1. Uroporphyrinogen I carboxy-lyase, EC 4.1.1.37
   4 H+ + UroporphyrinogenI => 4 CO2 + CoproporphyrinogenI  (cytosol)
   Genes: g_CALWZE01_s_.CDS.1211_mRNA and g_CALWZE01_s_.CDS.1211

2. ATP:cob(I)yrinic acid-a,c-diamide Cobeta-adenosyltransferase, EC 2.5.1.17
   ATP + H+ + Cob(I)yrinate diamide => Triphosphate + Adenosyl cobyrinate diamide  (cytosol)
   Genes: g_CALWZE01_s_.CDS.1017_mRNA and g_CALWZE01_s_.CDS.1017

3. [c0], EC 2.5.1.17
   2 ATP + Reduced-Flavoproteins + 2 Cbi(II) <=> 3 H+ + 2 Triphosphate + 2 Adenosyl cobinamide + Oxidized-Flavoproteins  (cytosol)
   Genes: g_CALWZE01_s_.CDS.1017_mRNA and g_CALWZE01_s_.CDS.1017

4. ATP:cob(I)alamin Co-beta-adenosyltransferase, EC 2.5.1.17
   ATP + Cbl <=> Calomide + Triphosphate  (cytosol)
   Genes: g_CALWZE01_s_.CDS.1017_mRNA and g_CALWZE01_s_.CDS.1017

5. Adenosyl cobinamide kinase, EC 2.7.1.156
   ATP + Adenosyl cobinamide => Adenosyl cobinamide phosphate + ADP + H+  (cytosol)

6. Adenosyl cobinamide phosphate guanyltransferase, EC 2.7.7.62
   GTP + Adenosyl cobinamide phosphate => Adenosylcobinamide-GDP + PPi + H+  (cytosol)

7. Adenosylcobalamin 5'-phosphate synthase, EC 2.7.8.26
   alpha-Ribazole + Adenosylcobinamide-GDP => H+ + GMP + Calomide  (cytosol)

8. adenosylcobyric acid synthase (glutamine-hydrolysing), EC 6.3.5.10
   4 H2O + 4 ATP + 4 L-Glutamine + Adenosyl cobyrinate diamide => 4 ADP + 4 Phosphate + 4 L-Glutamate + 4 H+ + Adenosylcobyric acid  (cytosol)
   Genes: g_CALWZE01_s_.CDS.818 and g_CALWZE01_s_.CDS.818_mRNA

9. 5-aminolevulinate hydro-lyase (adding 5-aminolevulinate and cyclizing; porphobilinogen-forming), EC 4.2.1.24
   2 5-Aminolevulinate => 2 H2O + H+ + Porphobilinogen  (cytosol)
   Genes: g_CALWZE01_s_.CDS.1981_mRNA and g_CALWZE01_s_.CDS.1981

10. porphobilinogen:(4-[2-carboxyethyl]-3-[carboxymethyl]pyrrol-2-yl)methyltransferase (hydrolysing), EC 4.3.1.8, 2.5.1.61
   H2O + 4 Porphobilinogen => 4 NH3 + Hydroxymethylbilane  (cytosol)
   Genes: g_CALWZE01_s_.CDS.2161 and g_CALWZE01_s_.CDS.2161_mRNA

11. Hydroxymethylbilane hydro-lyase(cyclizing), EC 4.2.1.75
   Hydroxymethylbilane <=> H2O + UroporphyrinogenIII  (cytosol)
   Genes: g_CALWZE01_s_.CDS.1982

12. Uroporphyrinogen-III carboxy-lyase, EC 4.1.1.37
   4 H+ + UroporphyrinogenIII => 4 CO2 + CoproporphyrinogenIII  (cytosol)
   Genes: g_CALWZE01_s_.CDS.1211_mRNA and g_CALWZE01_s_.CDS.1211

13. Coproporphyrinogen:oxygen oxidoreductase(decarboxylating), EC 1.3.3.3
   O2 + 2 H+ + CoproporphyrinogenIII => 2 H2O + 2 CO2 + ProtoporphyrinogenIX  (cytosol)

14. (S)-4-Amino-5-oxopentanoate 4,5-aminomutase, EC 5.4.3.8
   5-Aminolevulinate <=> L-Glutamate1-semialdehyde  (cytosol)
   Genes: g_CALWZE01_s_.CDS.1980_mRNA and g_CALWZE01_s_.CDS.1980

15. precorrin-8X methylmutase, EC 5.4.99.60, 5.4.1.2
   2 H+ + Cobalt-precorrin 8 <=> Cobyrinate  (cytosol)
   Genes: g_CALWZE01_s_.CDS.819 and g_CALWZE01_s_.CDS.819_mRNA

16. ATP:cobinamide Cobeta-adenosyltransferase, EC 2.5.1.17
   ATP + H+ + Cobinamide => Triphosphate + Adenosyl cobinamide  (cytosol)
   Genes: g_CALWZE01_s_.CDS.1017_mRNA and g_CALWZE01_s_.CDS.1017

17. Nicotinate-nucleotide:dimethylbenzimidazole phospho-D-ribosyltransferase, EC 2.4.2.21
   Nicotinate ribonucleotide + Dimethylbenzimidazole <=> H+ + Niacin + alpha-Ribazole 5'-phosphate  (cytosol)
   Genes: g_CALWZE01_s_.CDS.1785_mRNA and g_CALWZE01_s_.CDS.1785

18. alpha-ribazole 5-phosphate phosphatase, EC 3.1.3.73
   H2O + alpha-Ribazole 5'-phosphate => alpha-Ribazole + Phosphate  (cytosol)

19. S-Adenosyl-L-methionine:uroporphyrin-III C-methyltransferase, EC 1.3.1.76
   NAD + Precorrin 2 => NADH + 2 H+ + Sirohydrochlorin  (cytosol)

20. sirohydrochlorin cobalt-lyase, EC 4.99.1.3
   Co2+ + Sirohydrochlorin <=> 2 H+ + Cobalt-precorrin 2  (cytosol)
   Genes: g_CALWZE01_s_.CDS.991 and g_CALWZE01_s_.CDS.996 and g_CALWZE01_s_.CDS.991_mRNA

21. S-Adenosyl-L-methionine:uroporphyrin-III C-methyltransferase, EC 4.99.1.4
   Sirohydrochlorin + Fe2+ => 2 H+ + Siroheme  (cytosol)

22. protoheme ferro-lyase (protoporphyrin-forming), EC 4.99.1.1
   Protoporphyrin + Fe2+ => Heme + 2 H+  (cytosol)